One subsystem of NT5003 (franciscozorrilla/melanie_screen_GEMs), a genome-scale metabolic model of an organism or community that the file does not name: 6 reactions and 2 genes.
The model file names no subsystems; reactions are grouped by the subsystem or pathway that their identifiers have in BiGG, VMH, KEGG or MetaCyc, so a group may be only a fragment of its pathway.

1. 6-phospho-beta-galactosidase
   H2O + Lactose-6-phosphate => D-Glucose + D-Galactose 6-phosphate  (cytosol)

2. Galactose-6-phosphate isomerase
   D-Galactose 6-phosphate <=> D-Tagatose 6-phosphate  (cytosol)

3. Galactose 1 phosphate uridylyltransferase, EC 2.7.7.64
   Alpha-D-Galactose 1-phosphate + H+ + UTP <=> Diphosphate + UDPgalactose  (cytosol)

4. Raffinose galactohydrolase, EC 3.2.1.22
   H2O + Raffinose => D-Galactose + Sucrose  (cytosol)
   Genes: NZ_CP069563_1_2319

5. Beta-glucuronidase (tryptophanyl)
   H2O + Tryptophanyl-beta-D-glucuronide => D-Glucuronate + H+ + L-Tryptophan  (cytosol)
   Genes: NZ_CP069563_1_2742

6. Glucuronosyltransferase (tryptophanyl)
   L-Tryptophan + UDP-D-glucuronate <=> UDP + Tryptophanyl-beta-D-glucuronide  (cytosol)

Genes: NZ_CP069563_1_2742, NZ_CP069563_1_2319

Subsystem: Galactose metabolism